Path2Models BMID000000141862: Glycerophospholipid metabolism
Organism: Bacillus thuringiensis subsp. konkukian (strain 97-27)
29 reactions and 48 genes.
The model assigns no subsystems; reactions are grouped by the KEGG pathway of their KEGG reaction, so a group may be only a fragment of its pathway. Arrows are two-way because the pipeline did not curate directions.

1. CDP-diacylglycerol:L-serine 3-phosphatidyltransferase (MNXR58187_i), EC 2.7.8.8
   H(+) + CMP + 3-sn-phosphatidyl-L-serine <-> a CDP-diacylglycerol + L-serine  (intracellular)
   Genes: BT9727_0880 or BT9727_1299 or MetaCyc_GJID_974_MONOMER or MetaCyc_GJID_1387_MONOMER

2. CTP:phosphatidate cytidyltransferase (MNXR5890_i), EC 2.7.7.41
   H(+) + diphosphate(3-) + a CDP-diacylglycerol <-> H(+) + a 1,2-diacylglycerol-3-phosphate + CTP(3-)  (intracellular)
   Genes: BT9727_3563 or MetaCyc_GJID_3637_MONOMER

3. acyl-CoA:1-acyl-sn-glycerol-3-phosphate 2-O-acyltransferase (MNXR7806_i), EC 2.3.1.51
   a 1,2-diacylglycerol-3-phosphate + CoA <-> 1-acyl-sn-glycerol 3-phosphate + acyl-CoA  (intracellular)
   Genes: BT9727_0193 or BT9727_2026 or MetaCyc_GJID_228_MONOMER or MetaCyc_GJID_2109_MONOMER

4. acyl-CoA:sn-glycerol-3-phosphate 1-O-acyltransferase (MNXR6027_i), EC 2.3.1.15
   CoA + 1-acyl-sn-glycerol 3-phosphate <-> acyl-CoA + sn-glycerol 3-phosphate(2-)  (intracellular)
   Genes: BT9727_3361 or BT9727_3594 or MetaCyc_GJID_2338_MONOMER or MetaCyc_GJID_3437_MONOMER or MetaCyc_GJID_3668_MONOMER

5. Phosphatidylglycerol cholinephosphohydrolase (MNXR59313_i), EC 3.1.4.3
   H2O + sn-glycerol 3-phosphate(2-) <-> H(+) + 1,2-diacyl-sn-glycerol + sn-glycerol 3-phosphate(2-)  (intracellular)
   Genes: BT9727_0587

6. ATP:1,2-diacylglycerol 3-phosphotransferase (MNXR1417_i), EC 2.7.1.107
   H(+) + a 1,2-diacylglycerol-3-phosphate + ADP <-> ATP + 1,2-diacyl-sn-glycerol  (intracellular)
   Genes: BT9727_4039 or MetaCyc_GJID_4620_MONOMER or MetaCyc_GJID_4112_MONOMER

7. Phosphatidylcholine cholinephosphohydrolase (MNXR26277_i), EC 3.1.4.3
   H(+) + choline phosphate + 1,2-diacyl-sn-glycerol <-> a 1,2-diacyl-sn-glycero-3-phosphocholine + H2O  (intracellular)
   Genes: BT9727_0587 or MetaCyc_GJID_662_MONOMER

8. Phosphatidylcholine 1-acylhydrolase (MNXR56256_i), EC 3.1.1.32
   H(+) + 2-acylglycerophosphocholine + fatty acid anion <-> H(+) + a 1,2-diacyl-sn-glycero-3-phosphocholine + H2O  (intracellular)

9. Phosphatidylcholine 2-acylhydrolase (MNXR59236_i), EC 3.1.1.4
   H(+) + fatty acid anion + 1-acylglycerophosphocholine <-> H(+) + a 1,2-diacyl-sn-glycero-3-phosphocholine + H2O  (intracellular)

10. Phosphatidylcholine phosphatidohydrolase (MNXR25497_i), EC 3.1.4.4
   H(+) + a 1,2-diacylglycerol-3-phosphate + choline <-> a 1,2-diacyl-sn-glycero-3-phosphocholine + H2O  (intracellular)

11. Phosphatidylethanolamine ethanolaminephosphohydrolase (MNXR56065_i), EC 3.1.4.3
   H2O + sn-glycero-3-phosphoethanolamine zwitterion <-> phosphoethanolamine + 1,2-diacyl-sn-glycerol  (intracellular)
   Genes: BT9727_0587

12. 1,2-diacyl-sn-glycerol 3-phosphate phosphohydrolase (MNXR4097_i), EC 3.1.3.4, 3.1.3.81
   1,2-diacyl-sn-glycerol + phosphate <-> a 1,2-diacylglycerol-3-phosphate + H2O  (intracellular)
   Genes: BT9727_4039

13. CTP:1,2-diacyl-sn-glycerol 3-phosphotransferase (MNXR61271_i), EC 2.7.1.174
   H(+) + a 1,2-diacylglycerol-3-phosphate + CDP <-> 1,2-diacyl-sn-glycerol + CTP(3-)  (intracellular)
   Genes: BT9727_4039

14. CTP:sn-glycerol-3-phosphate cytidylyltransferase (MNXR2434_i), EC 2.7.7.39
   H(+) + diphosphate(3-) + CDP-glycerol(2-) <-> H(+) + CTP(3-) + sn-glycerol 3-phosphate(2-)  (intracellular)

15. sn-Glycero-3-phosphoethanolamine glycerophosphohydrolase (MNXR2803_i), EC 3.1.4.2, 3.1.4.46
   H2O + sn-glycero-3-phosphoethanolamine zwitterion <-> H(+) + ethanolamine + sn-glycerol 3-phosphate(2-)  (intracellular)
   Genes: BT9727_0502 or BT9727_2446 or BT9727_3270 or BT9727_3912 or BT9727_5054

16. L-1-phosphatidylethanolamine:L-serine phosphatidyltransferase (MNXR57369_i), EC 2.7.8.29
   ethanolamine + 3-sn-phosphatidyl-L-serine <-> sn-glycero-3-phosphoethanolamine zwitterion + L-serine  (intracellular)
   Genes: BT9727_4073

17. 1-Acyl-sn-glycero-3-phosphoethanolamine aldehydohydrolase (MNXR56242_i), EC 3.1.1.5
   H2O + 1-acyl-sn-glycero-3-phosphoethanolamine <-> H(+) + sn-glycero-3-phosphoethanolamine zwitterion + fatty acid anion  (intracellular)
   Genes: BT9727_4492

18. L-2-Lysophosphatidylethanolamine aldehydohydrolase (MNXR5602_i), EC 3.1.1.5
   H2O + 2-acyl-sn-glycero-3-phosphoethanolamine <-> sn-glycero-3-phosphoethanolamine zwitterion + fatty acid anion  (intracellular)
   Genes: BT9727_4492

19. R02744 (MNXR56382_i), EC 3.1.1.5
   H2O + 2-acylglycerophosphocholine <-> H(+) + L-alpha-glycerophosphocholine + fatty acid anion  (intracellular)
   Genes: BT9727_4492 or MetaCyc_GJID_4560_MONOMER

20. 1-Acyl-sn-glycero-3-phosphocholine acylhydrolase (MNXR54747_i), EC 3.1.1.4, 3.1.1.5
   H2O + 1-acylglycerophosphocholine <-> L-alpha-glycerophosphocholine + fatty acid anion  (intracellular)
   Genes: BT9727_4492

21. sn-Glycero-3-phosphocholine glycerophosphohydrolase (MNXR2802_i), EC 3.1.4.2, 3.1.4.46
   H2O + L-alpha-glycerophosphocholine <-> H(+) + sn-glycerol 3-phosphate(2-) + choline  (intracellular)
   Genes: BT9727_0502 or BT9727_2446 or BT9727_3270 or BT9727_3912 or BT9727_5054

22. sn-Glycerol-3-phosphate:NAD+ 2-oxidoreductase (MNXR2438_i), EC 1.1.1.261, 1.1.1.8, 1.1.1.94
   H(+) + NADH(2-) + glycerone phosphate <-> sn-glycerol 3-phosphate(2-) + NAD(+)  (intracellular)
   Genes: BT9727_1387

23. sn-Glycerol-3-phosphate:NADP+ 2-oxidoreductase (MNXR2439_i), EC 1.1.1.261, 1.1.1.94
   H(+) + NADPH + glycerone phosphate <-> NADP(+) + sn-glycerol 3-phosphate(2-)  (intracellular)
   Genes: BT9727_1387 or MetaCyc_GJID_1475_MONOMER

24. sn-Glycerol-3-phosphate:(acceptor) 2-oxidoreductase (MNXR55514_i), EC 1.1.5.3, 1.1.99.5
   H(+) + sn-glycerol 3-phosphate(2-) + FAD <-> H(+) + FADH2 + glycerone phosphate  (intracellular)
   Genes: BT9727_0948

25. Phosphatidylglycerophosphate phosphohydrolase (MNXR56093_i), EC 3.1.3.27
   H2O + 3-(3-sn-phosphatidyl)-sn-glycerol 1-phosphate <-> sn-glycerol 3-phosphate(2-) + phosphate  (intracellular)
   Genes: BT9727_2092 or BT9727_4494 or MetaCyc_GJID_1270_MONOMER or MetaCyc_GJID_2173_MONOMER or MetaCyc_GJID_4562_MONOMER

26. CDP-diacylglycerol:sn-glycerol-3-phosphate 3-phosphatidyltransferase (MNXR1099_i), EC 2.7.8.5
   H(+) + CMP + 3-(3-sn-phosphatidyl)-sn-glycerol 1-phosphate <-> a CDP-diacylglycerol + sn-glycerol 3-phosphate(2-)  (intracellular)
   Genes: BT9727_3523 or MetaCyc_GJID_3597_MONOMER

27. CDP-diacylglycerol:phosphatidylglycerol 3-phosphatidyltransferase (MNXR59314_i), EC 2.7.8.-, 2.7.8.5
   H(+) + CMP + a cardiolipin <-> a CDP-diacylglycerol + sn-glycerol 3-phosphate(2-)  (intracellular)
   Genes: BT9727_0536 or BT9727_1094 or BT9727_1642 or BT9727_1870 or BT9727_5030 or MetaCyc_GJID_612_MONOMER or MetaCyc_GJID_1184_MONOMER or MetaCyc_GJID_1728_MONOMER or MetaCyc_GJID_1955_MONOMER

28. R07390 (MNXR56282_i), EC 2.7.8.-
   alditol + a cardiolipin <-> 2 sn-glycerol 3-phosphate(2-)  (intracellular)
   Genes: BT9727_0536 or BT9727_1094 or BT9727_1642 or BT9727_1870 or BT9727_5030 or MetaCyc_GJID_612_MONOMER or MetaCyc_GJID_1184_MONOMER or MetaCyc_GJID_1728_MONOMER or MetaCyc_GJID_1955_MONOMER

29. Phsophatidyl-L-serine carboxy-lyase (MNXR56304_i), EC 4.1.1.65
   H(+) + 3-sn-phosphatidyl-L-serine <-> CO(2) + sn-glycero-3-phosphoethanolamine zwitterion  (intracellular)
   Genes: BT9727_4073 or MetaCyc_GJID_4146_MONOMER